blankName (saracardoso/Metabolic_Models): ROS detoxification
Organism: Homo sapiens
10 reactions and 4 genes.

1. MAR03960, EC 1.15.1.1
   2 H+ + 2 O2- => H2O2 + O2  (cytosol)
   Genes: SOD3 or SOD2 or SOD1
   Evidence: PMID 17603022, 6240978, 7876265 Closed in the default model.

2. MAR03980, EC 1.11.1.6
   2 H2O2 => 2 H2O + O2  (cytosol)
   Genes: CAT
   Evidence: PMID 12054464, 1657986

3. MAR03982, EC 1.11.1.6
   2 H2O2 => 2 H2O + O2  (mitochondria)
   Genes: CAT
   Evidence: PMID 12054464, 1657986

4. MAR04767, EC 2.4.1.95
   bilirubin + bilirubin-bisglucuronoside => 2 bilirubin-monoglucuronoside  (endoplasmic reticulum) Closed in the default model.

5. MAR06608
   hydroxide => hydroxyl radical  (cytosol) Closed in the default model.

6. MAR08409, EC 1.15.1.1
   2 H+ + 2 O2- => H2O2 + O2  (extracellular)
   Genes: SOD3 Closed in the default model.

7. MAR08410, EC 1.15.1.1
   2 H+ + 2 O2- => H2O2 + O2  (mitochondria)
   Genes: SOD2

8. MAR08413, EC 1.15.1.1
   2 H+ + 2 O2- => H2O2 + O2  (nucleus)
   Genes: SOD1

9. MAR08415, EC 1.15.1.1
   2 H+ + 2 O2- => H2O2 + O2  (peroxisome)
   Genes: SOD1

10. Catalase
   2 H2O2 => 2 H2O + O2  (endoplasmic reticulum)